A KEGG organism pathway
Organism: Bacillus thuringiensis serovar finitimus YBT-020 (Prokaryotes > Bacteria > Bacilli > Bacillus)
Derived from the reference map by orthology, which does not show that the pathway is active here.

Genes
* eno (YBT020_25355): enolase [K01689; EC 4.2.1.11]
* YBT020_18665: polynucleotide phosphorylase/polyadenylase [K00962; EC 2.7.7.8]
* YBT020_25325: ribonuclease R [K12573; EC 3.1.13.1]
* YBT020_01270: DEAD/DEAH box helicase [K05592; EC 5.6.2.7]
* YBT020_12530: ATP-dependent RNA helicase, DEAD/DEAH box family protein [K05592; EC 5.6.2.7]
* YBT020_27220: ATP-dependent RNA helicase [K05592; EC 5.6.2.7]
* YBT020_08070: ATP-dependent DNA helicase RecQ [K03654; EC 5.6.2.4]
* YBT020_14060: ATP-dependent DNA helicase RecQ [K03654; EC 5.6.2.4]
* rho (YBT020_26595): transcription termination factor Rho [K03628]
* YBT020_18520: phosphodiesterase [K18682; EC 3.1.-.-]
* YBT020_08710: metallo-beta-lactamase family protein [K12574; EC 3.1.-.-]
* YBT020_18615: metallo-beta-lactamase family protein [K12574; EC 3.1.-.-]
* YBT020_19550: metallo-beta-lactamase superfamily hydrolase [K12574; EC 3.1.-.-]
* YBT020_22615: 6-phosphofructokinase [K00850; EC 2.7.1.11]
* dnaK (YBT020_21250): molecular chaperone DnaK [K04043]
* groEL (YBT020_01380): chaperonin GroEL [K04077; EC 5.6.1.7]
* YBT020_08790: host factor-I protein [K03666]
* hfq (YBT020_18185): RNA-binding protein Hfq [K03666]
* YBT020_27699: HfQ protein (RNA-binding protein) [K03666]
* YBT020_28826: hypothetical protein [K03666]
* YBT020_29416: HfQ protein (RNA-binding protein) [K03666]
* YBT020_19640: polyphosphate kinase [K00937; EC 2.7.4.1]

The pathway described above: RNA degradation - Bacillus thuringiensis serovar finitimus YBT-020
KEGG pathway btf03018
Class: Genetic Information Processing > Folding, sorting and degradation
